A KEGG organism pathway
Organism: Mycobacterium canettii CIPT 140010059 (Prokaryotes > Bacteria > Actinomycetota > Mycobacterium)
Genes are placed on KEGG's reference pathway by orthology. The organism may not use every step.
Only part of this genome's gene assignments is listed here.

## Reactions
L-Tyrosine <=> 3-(4-Hydroxyphenyl)pyruvate. L-Tyrosine + 2-Oxoglutarate <=> 3-(4-Hydroxyphenyl)pyruvate + L-Glutamate (R00734, EC 2.6.1.9). Catalysed by histidinol-phosphate aminotransferase: hisC1 (MCAN_16081), cobC (MCAN_22541), hisC2 (MCAN_37921).
3,4-Dihydroxyphenylacetate => Homovanillate. S-Adenosyl-L-methionine + 3,4-Dihydroxyphenylacetate <=> S-Adenosyl-L-homocysteine + Homovanillate (R03304, EC 2.1.1.6). Catalysed by catechol O-methyltransferase: MCAN_17131.
Tyramine => 4-Hydroxyphenylacetaldehyde. Tyramine + H2O + Oxygen <=> 4-Hydroxyphenylacetaldehyde + Ammonia + Hydrogen peroxide (R02382, EC 1.4.3.4). Catalysed by monoamine oxidase: aofH (MCAN_31851).
Succinate semialdehyde => Succinate. Succinate semialdehyde + NAD+ + H2O <=> Succinate + NADH + H+ (R00713, EC 1.2.1.16). Catalysed by succinate-semialdehyde dehydrogenase / glutarate-semialdehyde dehydrogenase: gabD1 (MCAN_02401), gabD2 (MCAN_17421).
Succinate semialdehyde => Succinate. Succinate semialdehyde + NADP+ + H2O <=> Succinate + NADPH + H+ (R00714, EC 1.2.1.16, 1.2.1.79). Catalysed by succinate-semialdehyde dehydrogenase / glutarate-semialdehyde dehydrogenase: gabD1, gabD2.
Dopamine => 3,4-Dihydroxyphenylacetaldehyde. Dopamine + H2O + Oxygen <=> 3,4-Dihydroxyphenylacetaldehyde + Ammonia + Hydrogen peroxide (R04300, EC 1.4.3.4). Catalysed by monoamine oxidase: aofH.
Dopamine => 3-Methoxytyramine. S-Adenosyl-L-methionine + Dopamine <=> S-Adenosyl-L-homocysteine + 3-Methoxytyramine (R04301, EC 2.1.1.6). Catalysed by catechol O-methyltransferase: MCAN_17131.
3-Methoxytyramine => 3-Methoxy-4-hydroxyphenylacetaldehyde. 3-Methoxytyramine + H2O + Oxygen <=> 3-Methoxy-4-hydroxyphenylacetaldehyde + Hydrogen peroxide + Ammonia (R04890, EC 1.4.3.4). Catalysed by monoamine oxidase: aofH.
L-Noradrenaline => 3,4-Dihydroxymandelaldehyde. L-Noradrenaline + H2O + Oxygen <=> 3,4-Dihydroxymandelaldehyde + Ammonia + Hydrogen peroxide (R02532, EC 1.4.3.4). Catalysed by monoamine oxidase: aofH.
3,4-Dihydroxymandelate <=> 3-Methoxy-4-hydroxymandelate. S-Adenosyl-L-methionine + 3,4-Dihydroxymandelate <=> S-Adenosyl-L-homocysteine + 3-Methoxy-4-hydroxymandelate (R04887, EC 2.1.1.6). Catalysed by catechol O-methyltransferase: MCAN_17131.
L-Noradrenaline => L-Normetanephrine. S-Adenosyl-L-methionine + L-Noradrenaline <=> S-Adenosyl-L-homocysteine + L-Normetanephrine (R02534, EC 2.1.1.6). Catalysed by catechol O-methyltransferase: MCAN_17131.
L-Normetanephrine => 3-Methoxy-4-hydroxyphenylglycolaldehyde. L-Normetanephrine + H2O + Oxygen <=> 3-Methoxy-4-hydroxyphenylglycolaldehyde + Ammonia + Hydrogen peroxide (R04893, EC 1.4.3.4). Catalysed by monoamine oxidase: aofH.
L-Adrenaline => 3,4-Dihydroxymandelaldehyde. L-Adrenaline + H2O + Oxygen <=> 3,4-Dihydroxymandelaldehyde + Methylamine + Hydrogen peroxide (R02919, EC 1.4.3.4). Catalysed by monoamine oxidase: aofH.
L-Adrenaline => L-Metanephrine. S-Adenosyl-L-methionine + L-Adrenaline <=> S-Adenosyl-L-homocysteine + L-Metanephrine (R02920, EC 2.1.1.6). Catalysed by catechol O-methyltransferase: MCAN_17131.
L-Metanephrine => 3-Methoxy-4-hydroxyphenylglycolaldehyde. L-Metanephrine + H2O + Oxygen <=> 3-Methoxy-4-hydroxyphenylglycolaldehyde + Hydrogen peroxide + Methylamine (R04894, EC 1.4.3.4). Catalysed by monoamine oxidase: aofH.
3,4-Dihydroxyphenylethyleneglycol <=> 3,4-Dihydroxymandelaldehyde. 3,4-Dihydroxyphenylethyleneglycol + NAD+ <=> 3,4-Dihydroxymandelaldehyde + NADH + H+ (R04880, EC 1.1.1.1). Catalysed by alcohol dehydrogenase: adhE1 (MCAN_01681), adh (MCAN_15531); S-(hydroxymethyl)glutathione dehydrogenase / alcohol dehydrogenase: adhB (MCAN_07651); alcohol dehydrogenase, propanol-preferring: adhA (MCAN_18771).
3,4-Dihydroxyphenylethyleneglycol => 3-Methoxy-4-hydroxyphenylethyleneglycol. S-Adenosyl-L-methionine + 3,4-Dihydroxyphenylethyleneglycol <=> S-Adenosyl-L-homocysteine + 3-Methoxy-4-hydroxyphenylethyleneglycol (R04881, EC 2.1.1.6). Catalysed by catechol O-methyltransferase: MCAN_17131.

This pathway is Tyrosine metabolism - Mycobacterium canettii CIPT 140010059.
KEGG pathway mce00350
Class: Metabolism > Amino acid metabolism
